L-arginine degradation VI (arginase 2 pathway) in an organism or community that the file does not name
Subsystem of DL (cumbof/muODE), a genome-scale metabolic model of an organism or community that the file does not name. It holds 5 reactions and 1 gene.

1. trans-4-Hydroxy-L-proline:NAD+ 5-oxidoreductase, EC 1.5.1.2
   NAD + trans-4-Hydroxy-L-proline -> 2 H+ + NADH + 3-Hydroxy-L-1-pyrroline-5-carboxylate  (cytosol)
   Genes: CP102280_1_656
   KEGG R03291; MetaNetX MNXR100698

2. trans-4-Hydroxy-L-proline:NADP+ 5-oxidoreductase, EC 1.5.1.2
   NADP + trans-4-Hydroxy-L-proline -> 2 H+ + NADPH + 3-Hydroxy-L-1-pyrroline-5-carboxylate  (cytosol)
   Genes: CP102280_1_656
   KEGG R03293; MetaNetX MNXR100699

3. L-Proline:NAD+ 5-oxidoreductase, EC 1.5.1.2
   2 H+ + NADH + 1-Pyrroline-5-carboxylate -> NAD + L-Proline  (cytosol)
   Genes: CP102280_1_656
   KEGG R01248; MetaNetX MNXR102303

4. proline oxidase, EC 1.5.1.2
   L-Proline + Ubiquinone-8 -> H+ + 1-Pyrroline-5-carboxylate + Ubiquinol-8  (cytosol)
   Genes: CP102280_1_656

5. L-Proline:NADP+ 5-oxidoreductase, EC 1.5.1.2
   2 H+ + NADPH + 1-Pyrroline-5-carboxylate -> NADP + L-Proline  (cytosol)
   Genes: CP102280_1_656
   KEGG R01251; MetaNetX MNXR102302